Reactions with no subsystem in Escherichia coli str. K-12 substr. MG1655 (part 8 of 91)
Subsystem of iML1515_RBA (SchubertP/DeleteriousGenes), a genome-scale metabolic model of Escherichia coli str. K-12 substr. MG1655. It holds 5462 reactions and 1613 genes.

- 0.001 N-Formylmethionyl-tRNA + 0.483 GTP + 0.726 H2O + 0.025 L-Alanyl-tRNA(Ala) + 0.001 L-Cysteinyl-tRNA(Cys) + 0.017 L-Aspartyl-tRNA(Asp) + 0.016 L-Glutamyl-tRNA(Glu) + 0.012 L-Phenylalanyl-tRNA(Phe) + 0.017 Glycyl-tRNA(Gly) + 0.006 L-Histidyl-tRNA(His) + 0.014 L-Isoleucyl-tRNA(Ile) + 0.019 L-Lysine-tRNA (Lys) + 0.021 L-Leucyl-tRNA(Leu) + 0.008 L-Methionyl-tRNA (Met) + 0.012 L-Asparaginyl-tRNA(Asn) + 0.007 L-Prolyl-tRNA(Pro) + 0.007 L-Glutaminyl-tRNA(Gln) + 0.013 L-Arginyl-tRNA(Arg) + 0.011 L-Seryl-tRNA(Ser) + 0.013 L-Threonyl-tRNA(Thr) + 0.017 L-Valyl-tRNA(Val) + 0.003 L-Tryptophanyl-tRNA(Trp) + 0.002 L-Tyrosyl-tRNA(Tyr) + 0.241 ATP => 0.009 TRNA(Met) + 0.001 L-Methionine + 0.001 Formate + 0.483 GDP + 0.724 Phosphate + 0.966 H+ + 0.025 TRNA(Ala) + 0.001 TRNA(Cys) + 0.017 TRNA(Asp) + 0.016 TRNA (Glu) + 0.012 TRNA(Phe) + 0.017 TRNA(Gly) + 0.006 TRNA(His) + 0.014 TRNA(Ile) + 0.019 TRNA(Lys) + 0.021 TRNA(Leu) + 0.012 TRNA Asn C10H17O10PR2 + 0.007 TRNA(Pro) + 0.007 TRNA(Gln) + 0.013 TRNA(Arg) + 0.011 TRNA(Ser) + 0.013 TRNA(Thr) + 0.017 TRNA(Val) + 0.003 TRNA(Trp) + 0.002 TRNA(Tyr) + 0.241 capacity pm_translation + 0.241 ADP + 0.0241 capacity pm_folding + macromolecule b0169 (P0A7V0) in the cytosol. production reaction for b0169 (µmol), no gene assigned.
- 0.001 N-Formylmethionyl-tRNA + 0.567 GTP + 0.852 H2O + 0.039 L-Alanyl-tRNA(Ala) + 0.002 L-Cysteinyl-tRNA(Cys) + 0.014 L-Aspartyl-tRNA(Asp) + 0.032 L-Glutamyl-tRNA(Glu) + 0.01 L-Phenylalanyl-tRNA(Phe) + 0.024 Glycyl-tRNA(Gly) + 0.004 L-Histidyl-tRNA(His) + 0.019 L-Isoleucyl-tRNA(Ile) + 0.028 L-Lysine-tRNA (Lys) + 0.016 L-Leucyl-tRNA(Leu) + 0.01 L-Methionyl-tRNA (Met) + 0.008 L-Asparaginyl-tRNA(Asn) + 0.005 L-Prolyl-tRNA(Pro) + 0.01 L-Glutaminyl-tRNA(Gln) + 0.009 L-Arginyl-tRNA(Arg) + 0.01 L-Seryl-tRNA(Ser) + 0.011 L-Threonyl-tRNA(Thr) + 0.029 L-Valyl-tRNA(Val) + 0.003 L-Tyrosyl-tRNA(Tyr) + 0.283 ATP => 0.011 TRNA(Met) + 0.001 L-Methionine + 0.001 Formate + 0.567 GDP + 0.85 Phosphate + 1.134 H+ + 0.039 TRNA(Ala) + 0.002 TRNA(Cys) + 0.014 TRNA(Asp) + 0.032 TRNA (Glu) + 0.01 TRNA(Phe) + 0.024 TRNA(Gly) + 0.004 TRNA(His) + 0.019 TRNA(Ile) + 0.028 TRNA(Lys) + 0.016 TRNA(Leu) + 0.008 TRNA Asn C10H17O10PR2 + 0.005 TRNA(Pro) + 0.01 TRNA(Gln) + 0.009 TRNA(Arg) + 0.01 TRNA(Ser) + 0.011 TRNA(Thr) + 0.029 TRNA(Val) + 0.003 TRNA(Tyr) + 0.283 capacity pm_translation + 0.283 ADP + 0.0283 capacity pm_folding + macromolecule b0170 (P0A6P1) in the cytosol. production reaction for b0170 (µmol), no gene assigned.
- 0.001 N-Formylmethionyl-tRNA + 0.483 GTP + 0.726 H2O + 0.028 L-Alanyl-tRNA(Ala) + 0.002 L-Cysteinyl-tRNA(Cys) + 0.012 L-Aspartyl-tRNA(Asp) + 0.015 L-Glutamyl-tRNA(Glu) + 0.007 L-Phenylalanyl-tRNA(Phe) + 0.023 Glycyl-tRNA(Gly) + 0.003 L-Histidyl-tRNA(His) + 0.013 L-Isoleucyl-tRNA(Ile) + 0.013 L-Lysine-tRNA (Lys) + 0.027 L-Leucyl-tRNA(Leu) + 0.012 L-Methionyl-tRNA (Met) + 0.011 L-Asparaginyl-tRNA(Asn) + 0.007 L-Prolyl-tRNA(Pro) + 0.004 L-Glutaminyl-tRNA(Gln) + 0.014 L-Arginyl-tRNA(Arg) + 0.009 L-Seryl-tRNA(Ser) + 0.014 L-Threonyl-tRNA(Thr) + 0.021 L-Valyl-tRNA(Val) + 0.001 L-Tryptophanyl-tRNA(Trp) + 0.005 L-Tyrosyl-tRNA(Tyr) + 0.241 ATP => 0.013 TRNA(Met) + 0.001 L-Methionine + 0.001 Formate + 0.483 GDP + 0.724 Phosphate + 0.966 H+ + 0.028 TRNA(Ala) + 0.002 TRNA(Cys) + 0.012 TRNA(Asp) + 0.015 TRNA (Glu) + 0.007 TRNA(Phe) + 0.023 TRNA(Gly) + 0.003 TRNA(His) + 0.013 TRNA(Ile) + 0.013 TRNA(Lys) + 0.027 TRNA(Leu) + 0.011 TRNA Asn C10H17O10PR2 + 0.007 TRNA(Pro) + 0.004 TRNA(Gln) + 0.014 TRNA(Arg) + 0.009 TRNA(Ser) + 0.014 TRNA(Thr) + 0.021 TRNA(Val) + 0.001 TRNA(Trp) + 0.005 TRNA(Tyr) + 0.241 capacity pm_translation + 0.241 ADP + 0.0241 capacity pm_folding + macromolecule b0171 (P0A7E9) in the cytosol. production reaction for b0171 (µmol), no gene assigned.
- 6 macromolecule b0171 (P0A7E9) [cytosol] + 477.446 fwd efficiency UMPK_enzyme [cytosol] + 429.702 rev efficiency UMPK_enzyme [cytosol] => 1.446 compartment density for c [cytosol] + 1.446 compartment density for cell [cell]. UMPK_enzyme concentration (µmol), encoded by pyrH.
- 0.001 N-Formylmethionyl-tRNA + 0.797 GTP + 1.197 H2O + 0.049 L-Alanyl-tRNA(Ala) + 0.008 L-Cysteinyl-tRNA(Cys) + 0.022 L-Aspartyl-tRNA(Asp) + 0.021 L-Glutamyl-tRNA(Glu) + 0.011 L-Phenylalanyl-tRNA(Phe) + 0.021 Glycyl-tRNA(Gly) + 0.008 L-Histidyl-tRNA(His) + 0.016 L-Isoleucyl-tRNA(Ile) + 0.015 L-Lysine-tRNA (Lys) + 0.043 L-Leucyl-tRNA(Leu) + 0.019 L-Methionyl-tRNA (Met) + 0.015 L-Asparaginyl-tRNA(Asn) + 0.018 L-Prolyl-tRNA(Pro) + 0.024 L-Glutaminyl-tRNA(Gln) + 0.021 L-Arginyl-tRNA(Arg) + 0.026 L-Seryl-tRNA(Ser) + 0.021 L-Threonyl-tRNA(Thr) + 0.031 L-Valyl-tRNA(Val) + 0.003 L-Tryptophanyl-tRNA(Trp) + 0.006 L-Tyrosyl-tRNA(Tyr) + 0.001 Magnesium + 0.398 ATP => 0.02 TRNA(Met) + 0.001 L-Methionine + 0.001 Formate + 0.797 GDP + 1.195 Phosphate + 1.594 H+ + 0.049 TRNA(Ala) + 0.008 TRNA(Cys) + 0.022 TRNA(Asp) + 0.021 TRNA (Glu) + 0.011 TRNA(Phe) + 0.021 TRNA(Gly) + 0.008 TRNA(His) + 0.016 TRNA(Ile) + 0.015 TRNA(Lys) + 0.043 TRNA(Leu) + 0.015 TRNA Asn C10H17O10PR2 + 0.018 TRNA(Pro) + 0.024 TRNA(Gln) + 0.021 TRNA(Arg) + 0.026 TRNA(Ser) + 0.021 TRNA(Thr) + 0.031 TRNA(Val) + 0.003 TRNA(Trp) + 0.006 TRNA(Tyr) + 0.398 capacity pm_translation + 0.398 ADP + 0.0398 capacity pm_folding + macromolecule b0173 (P45568) in the cytosol. production reaction for b0173 (µmol), no gene assigned.
- 2 macromolecule b0173 (P45568) [cytosol] + 9.88241 fwd efficiency DXPRIi_enzyme [cytosol] => 0.796 compartment density for c [cytosol] + 0.796 compartment density for cell [cell]. DXPRIi_enzyme concentration (µmol), encoded by dxr.
- 0.001 N-Formylmethionyl-tRNA + 0.507 GTP + 0.762 H2O + 0.027 L-Alanyl-tRNA(Ala) + 0.002 L-Cysteinyl-tRNA(Cys) + 0.012 L-Aspartyl-tRNA(Asp) + 0.019 L-Glutamyl-tRNA(Glu) + 0.011 L-Phenylalanyl-tRNA(Phe) + 0.02 Glycyl-tRNA(Gly) + 0.008 L-Histidyl-tRNA(His) + 0.013 L-Isoleucyl-tRNA(Ile) + 0.009 L-Lysine-tRNA (Lys) + 0.024 L-Leucyl-tRNA(Leu) + 0.006 L-Methionyl-tRNA (Met) + 0.015 L-Asparaginyl-tRNA(Asn) + 0.007 L-Prolyl-tRNA(Pro) + 0.013 L-Glutaminyl-tRNA(Gln) + 0.02 L-Arginyl-tRNA(Arg) + 0.013 L-Seryl-tRNA(Ser) + 0.01 L-Threonyl-tRNA(Thr) + 0.014 L-Valyl-tRNA(Val) + 0.006 L-Tryptophanyl-tRNA(Trp) + 0.004 L-Tyrosyl-tRNA(Tyr) + 0.002 Magnesium + 0.253 ATP => 0.007 TRNA(Met) + 0.001 L-Methionine + 0.001 Formate + 0.507 GDP + 0.76 Phosphate + 1.014 H+ + 0.027 TRNA(Ala) + 0.002 TRNA(Cys) + 0.012 TRNA(Asp) + 0.019 TRNA (Glu) + 0.011 TRNA(Phe) + 0.02 TRNA(Gly) + 0.008 TRNA(His) + 0.013 TRNA(Ile) + 0.009 TRNA(Lys) + 0.024 TRNA(Leu) + 0.015 TRNA Asn C10H17O10PR2 + 0.007 TRNA(Pro) + 0.013 TRNA(Gln) + 0.02 TRNA(Arg) + 0.013 TRNA(Ser) + 0.01 TRNA(Thr) + 0.014 TRNA(Val) + 0.006 TRNA(Trp) + 0.004 TRNA(Tyr) + 0.253 capacity pm_translation + 0.253 ADP + 0.0253 capacity pm_folding + macromolecule b0174 (P60472) in the cytosol. production reaction for b0174 (µmol), no gene assigned.
- 2 macromolecule b0174 (P60472) [cytosol] + 0.52319 fwd efficiency UDCPDPS_enzyme [cytosol] => 0.506 compartment density for c [cytosol] + 0.506 compartment density for cell [cell]. UDCPDPS_enzyme concentration (µmol), encoded by ispU.
- 0.001 N-Formylmethionyl-tRNA + 0.571 GTP + 0.858 H2O + 0.03 L-Alanyl-tRNA(Ala) + 0.004 L-Cysteinyl-tRNA(Cys) + 0.007 L-Aspartyl-tRNA(Asp) + 0.006 L-Glutamyl-tRNA(Glu) + 0.015 L-Phenylalanyl-tRNA(Phe) + 0.025 Glycyl-tRNA(Gly) + 0.007 L-Histidyl-tRNA(His) + 0.02 L-Isoleucyl-tRNA(Ile) + 0.009 L-Lysine-tRNA (Lys) + 0.05 L-Leucyl-tRNA(Leu) + 0.008 L-Methionyl-tRNA (Met) + 0.004 L-Asparaginyl-tRNA(Asn) + 0.012 L-Prolyl-tRNA(Pro) + 0.004 L-Glutaminyl-tRNA(Gln) + 0.01 L-Arginyl-tRNA(Arg) + 0.016 L-Seryl-tRNA(Ser) + 0.011 L-Threonyl-tRNA(Thr) + 0.025 L-Valyl-tRNA(Val) + 0.014 L-Tryptophanyl-tRNA(Trp) + 0.008 L-Tyrosyl-tRNA(Tyr) + 0.285 ATP => 0.009 TRNA(Met) + 0.001 L-Methionine + 0.001 Formate + 0.571 GDP + 0.856 Phosphate + 1.142 H+ + 0.03 TRNA(Ala) + 0.004 TRNA(Cys) + 0.007 TRNA(Asp) + 0.006 TRNA (Glu) + 0.015 TRNA(Phe) + 0.025 TRNA(Gly) + 0.007 TRNA(His) + 0.02 TRNA(Ile) + 0.009 TRNA(Lys) + 0.05 TRNA(Leu) + 0.004 TRNA Asn C10H17O10PR2 + 0.012 TRNA(Pro) + 0.004 TRNA(Gln) + 0.01 TRNA(Arg) + 0.016 TRNA(Ser) + 0.011 TRNA(Thr) + 0.025 TRNA(Val) + 0.014 TRNA(Trp) + 0.008 TRNA(Tyr) + 0.285 capacity pm_translation + 0.285 ADP + 0.0285 capacity pm_folding + macromolecule b0175 (P0ABG1) in the cytosol. production reaction for b0175 (µmol), no gene assigned.
- macromolecule b0175 (P0ABG1) [cytosol] + 530.687 fwd efficiency DASYN161_enzyme [cytosol] => 0.285 compartment density for c [cytosol] + 0.285 compartment density for cell [cell]. DASYN161_enzyme concentration (µmol), encoded by cdsA.
- macromolecule b0175 (P0ABG1) [cytosol] + 2.6136 fwd efficiency DASYN180_enzyme [cytosol] => 0.285 compartment density for c [cytosol] + 0.285 compartment density for cell [cell]. DASYN180_enzyme concentration (µmol), encoded by cdsA.
- macromolecule b0175 (P0ABG1) [cytosol] + 530.687 fwd efficiency DASYN160_enzyme [cytosol] => 0.285 compartment density for c [cytosol] + 0.285 compartment density for cell [cell]. DASYN160_enzyme concentration (µmol), encoded by cdsA.
- macromolecule b0175 (P0ABG1) [cytosol] + 2.6136 fwd efficiency DASYN120_enzyme [cytosol] => 0.285 compartment density for c [cytosol] + 0.285 compartment density for cell [cell]. DASYN120_enzyme concentration (µmol), encoded by cdsA.
- macromolecule b0175 (P0ABG1) [cytosol] + 2.6136 fwd efficiency DASYN181_enzyme [cytosol] => 0.285 compartment density for c [cytosol] + 0.285 compartment density for cell [cell]. DASYN181_enzyme concentration (µmol), encoded by cdsA.
- macromolecule b0175 (P0ABG1) [cytosol] + 2.6136 fwd efficiency DASYN141_enzyme [cytosol] => 0.285 compartment density for c [cytosol] + 0.285 compartment density for cell [cell]. DASYN141_enzyme concentration (µmol), encoded by cdsA.
- macromolecule b0175 (P0ABG1) [cytosol] + 2.6136 fwd efficiency DASYN140_enzyme [cytosol] => 0.285 compartment density for c [cytosol] + 0.285 compartment density for cell [cell]. DASYN140_enzyme concentration (µmol), encoded by cdsA.
- 0.001 N-Formylmethionyl-tRNA + 0.683 GTP + 1.026 H2O + 0.033 L-Alanyl-tRNA(Ala) + 0.007 L-Cysteinyl-tRNA(Cys) + 0.021 L-Aspartyl-tRNA(Asp) + 0.009 L-Glutamyl-tRNA(Glu) + 0.004 L-Phenylalanyl-tRNA(Phe) + 0.038 Glycyl-tRNA(Gly) + 0.006 L-Histidyl-tRNA(His) + 0.036 L-Isoleucyl-tRNA(Ile) + 0.014 L-Lysine-tRNA (Lys) + 0.02 L-Leucyl-tRNA(Leu) + 0.013 L-Methionyl-tRNA (Met) + 0.02 L-Asparaginyl-tRNA(Asn) + 0.012 L-Prolyl-tRNA(Pro) + 0.018 L-Glutaminyl-tRNA(Gln) + 0.013 L-Arginyl-tRNA(Arg) + 0.017 L-Seryl-tRNA(Ser) + 0.018 L-Threonyl-tRNA(Thr) + 0.032 L-Valyl-tRNA(Val) + 0.003 L-Tryptophanyl-tRNA(Trp) + 0.007 L-Tyrosyl-tRNA(Tyr) + 0.341 ATP => 0.014 TRNA(Met) + 0.001 L-Methionine + 0.001 Formate + 0.683 GDP + 1.024 Phosphate + 1.366 H+ + 0.033 TRNA(Ala) + 0.007 TRNA(Cys) + 0.021 TRNA(Asp) + 0.009 TRNA (Glu) + 0.004 TRNA(Phe) + 0.038 TRNA(Gly) + 0.006 TRNA(His) + 0.036 TRNA(Ile) + 0.014 TRNA(Lys) + 0.02 TRNA(Leu) + 0.02 TRNA Asn C10H17O10PR2 + 0.012 TRNA(Pro) + 0.018 TRNA(Gln) + 0.013 TRNA(Arg) + 0.017 TRNA(Ser) + 0.018 TRNA(Thr) + 0.032 TRNA(Val) + 0.003 TRNA(Trp) + 0.007 TRNA(Tyr) + 0.341 capacity pm_translation + 0.341 ADP + 0.0341 capacity pm_folding + macromolecule b0179 (P21645) in the cytosol. production reaction for b0179 (µmol), no gene assigned.
- 3 macromolecule b0179 (P21645) [cytosol] + 204.653 fwd efficiency U23GAAT_enzyme [cytosol] => 1.023 compartment density for c [cytosol] + 1.023 compartment density for cell [cell]. U23GAAT_enzyme concentration (µmol), encoded by lpxD.
- 0.001 N-Formylmethionyl-tRNA + 0.303 GTP + 0.456 H2O + 0.011 L-Alanyl-tRNA(Ala) + 0.002 L-Cysteinyl-tRNA(Cys) + 0.005 L-Aspartyl-tRNA(Asp) + 0.014 L-Glutamyl-tRNA(Glu) + 0.013 L-Phenylalanyl-tRNA(Phe) + 0.012 Glycyl-tRNA(Gly) + 0.003 L-Histidyl-tRNA(His) + 0.007 L-Isoleucyl-tRNA(Ile) + 0.008 L-Lysine-tRNA (Lys) + 0.015 L-Leucyl-tRNA(Leu) + 0.006 L-Methionyl-tRNA (Met) + 0.003 L-Asparaginyl-tRNA(Asn) + 0.009 L-Prolyl-tRNA(Pro) + 0.004 L-Glutaminyl-tRNA(Gln) + 0.011 L-Arginyl-tRNA(Arg) + 0.003 L-Seryl-tRNA(Ser) + 0.009 L-Threonyl-tRNA(Thr) + 0.014 L-Valyl-tRNA(Val) + 0.002 L-Tyrosyl-tRNA(Tyr) + 0.151 ATP => 0.007 TRNA(Met) + 0.001 L-Methionine + 0.001 Formate + 0.303 GDP + 0.454 Phosphate + 0.606 H+ + 0.011 TRNA(Ala) + 0.002 TRNA(Cys) + 0.005 TRNA(Asp) + 0.014 TRNA (Glu) + 0.013 TRNA(Phe) + 0.012 TRNA(Gly) + 0.003 TRNA(His) + 0.007 TRNA(Ile) + 0.008 TRNA(Lys) + 0.015 TRNA(Leu) + 0.003 TRNA Asn C10H17O10PR2 + 0.009 TRNA(Pro) + 0.004 TRNA(Gln) + 0.011 TRNA(Arg) + 0.003 TRNA(Ser) + 0.009 TRNA(Thr) + 0.014 TRNA(Val) + 0.002 TRNA(Tyr) + 0.151 capacity pm_translation + 0.151 ADP + 0.0151 capacity pm_folding + macromolecule b0180 (P0A6Q6) in the cytosol. production reaction for b0180 (µmol), no gene assigned.
- 6 macromolecule b0180 (P0A6Q6) [cytosol] + 469.864 fwd efficiency 3HAD121_iso1_enzyme [cytosol] => 0.906 compartment density for c [cytosol] + 0.906 compartment density for cell [cell]. 3HAD121_iso1_enzyme concentration (µmol), encoded by fabZ.
- 6 macromolecule b0180 (P0A6Q6) [cytosol] + 469.864 fwd efficiency 3HAD60_iso1_enzyme [cytosol] => 0.906 compartment density for c [cytosol] + 0.906 compartment density for cell [cell]. 3HAD60_iso1_enzyme concentration (µmol), encoded by fabZ.
- 6 macromolecule b0180 (P0A6Q6) [cytosol] + 469.864 fwd efficiency 3HAD141_iso1_enzyme [cytosol] => 0.906 compartment density for c [cytosol] + 0.906 compartment density for cell [cell]. 3HAD141_iso1_enzyme concentration (µmol), encoded by fabZ.
- 6 macromolecule b0180 (P0A6Q6) [cytosol] + 469.864 fwd efficiency 3HAD80_iso1_enzyme [cytosol] => 0.906 compartment density for c [cytosol] + 0.906 compartment density for cell [cell]. 3HAD80_iso1_enzyme concentration (µmol), encoded by fabZ.
- 6 macromolecule b0180 (P0A6Q6) [cytosol] + 469.864 fwd efficiency 3HAD120_iso1_enzyme [cytosol] => 0.906 compartment density for c [cytosol] + 0.906 compartment density for cell [cell]. 3HAD120_iso1_enzyme concentration (µmol), encoded by fabZ.
- 6 macromolecule b0180 (P0A6Q6) [cytosol] + 469.864 fwd efficiency 3HAD160_iso1_enzyme [cytosol] => 0.906 compartment density for c [cytosol] + 0.906 compartment density for cell [cell]. 3HAD160_iso1_enzyme concentration (µmol), encoded by fabZ.
- 6 macromolecule b0180 (P0A6Q6) [cytosol] + 469.864 fwd efficiency 3HAD100_iso1_enzyme [cytosol] => 0.906 compartment density for c [cytosol] + 0.906 compartment density for cell [cell]. 3HAD100_iso1_enzyme concentration (µmol), encoded by fabZ.
- 6 macromolecule b0180 (P0A6Q6) [cytosol] + 469.864 fwd efficiency 3HAD140_iso1_enzyme [cytosol] => 0.906 compartment density for c [cytosol] + 0.906 compartment density for cell [cell]. 3HAD140_iso1_enzyme concentration (µmol), encoded by fabZ.
- 6 macromolecule b0180 (P0A6Q6) [cytosol] + 469.864 fwd efficiency 3HAD40_enzyme [cytosol] => 0.906 compartment density for c [cytosol] + 0.906 compartment density for cell [cell]. 3HAD40_enzyme concentration (µmol), encoded by fabZ.
- 6 macromolecule b0180 (P0A6Q6) [cytosol] + 469.864 fwd efficiency 3HAD161_iso1_enzyme [cytosol] => 0.906 compartment density for c [cytosol] + 0.906 compartment density for cell [cell]. 3HAD161_iso1_enzyme concentration (µmol), encoded by fabZ.
- 6 macromolecule b0180 (P0A6Q6) [cytosol] + 469.864 fwd efficiency OPMEACPD_enzyme [cytosol] => 0.906 compartment density for c [cytosol] + 0.906 compartment density for cell [cell]. OPMEACPD_enzyme concentration (µmol), encoded by fabZ.
- 6 macromolecule b0180 (P0A6Q6) [cytosol] + 233.703 fwd efficiency 3HAD181_iso1_enzyme [cytosol] => 0.906 compartment density for c [cytosol] + 0.906 compartment density for cell [cell]. 3HAD181_iso1_enzyme concentration (µmol), encoded by fabZ.
- 6 macromolecule b0180 (P0A6Q6) [cytosol] + 469.864 fwd efficiency OGMEACPD_enzyme [cytosol] => 0.906 compartment density for c [cytosol] + 0.906 compartment density for cell [cell]. OGMEACPD_enzyme concentration (µmol), encoded by fabZ.
- 6 macromolecule b0180 (P0A6Q6) [cytosol] + 56.5488 fwd efficiency 3HAD180_iso1_enzyme [cytosol] => 0.906 compartment density for c [cytosol] + 0.906 compartment density for cell [cell]. 3HAD180_iso1_enzyme concentration (µmol), encoded by fabZ.
- 0.001 N-Formylmethionyl-tRNA + 0.525 GTP + 0.789 H2O + 0.025 L-Alanyl-tRNA(Ala) + 0.005 L-Cysteinyl-tRNA(Cys) + 0.011 L-Aspartyl-tRNA(Asp) + 0.016 L-Glutamyl-tRNA(Glu) + 0.01 L-Phenylalanyl-tRNA(Phe) + 0.03 Glycyl-tRNA(Gly) + 0.012 L-Histidyl-tRNA(His) + 0.026 L-Isoleucyl-tRNA(Ile) + 0.01 L-Lysine-tRNA (Lys) + 0.012 L-Leucyl-tRNA(Leu) + 0.004 L-Methionyl-tRNA (Met) + 0.013 L-Asparaginyl-tRNA(Asn) + 0.009 L-Prolyl-tRNA(Pro) + 0.006 L-Glutaminyl-tRNA(Gln) + 0.015 L-Arginyl-tRNA(Arg) + 0.011 L-Seryl-tRNA(Ser) + 0.016 L-Threonyl-tRNA(Thr) + 0.025 L-Valyl-tRNA(Val) + 0.006 L-Tyrosyl-tRNA(Tyr) + 0.262 ATP => 0.005 TRNA(Met) + 0.001 L-Methionine + 0.001 Formate + 0.525 GDP + 0.787 Phosphate + 1.05 H+ + 0.025 TRNA(Ala) + 0.005 TRNA(Cys) + 0.011 TRNA(Asp) + 0.016 TRNA (Glu) + 0.01 TRNA(Phe) + 0.03 TRNA(Gly) + 0.012 TRNA(His) + 0.026 TRNA(Ile) + 0.01 TRNA(Lys) + 0.012 TRNA(Leu) + 0.013 TRNA Asn C10H17O10PR2 + 0.009 TRNA(Pro) + 0.006 TRNA(Gln) + 0.015 TRNA(Arg) + 0.011 TRNA(Ser) + 0.016 TRNA(Thr) + 0.025 TRNA(Val) + 0.006 TRNA(Tyr) + 0.262 capacity pm_translation + 0.262 ADP + 0.0262 capacity pm_folding + macromolecule b0181 (P0A722) in the cytosol. production reaction for b0181 (µmol), no gene assigned.
- 3 macromolecule b0181 (P0A722) [cytosol] + 17.894 fwd efficiency UAGAAT_enzyme [cytosol] + 16.1046 rev efficiency UAGAAT_enzyme [cytosol] => 0.786 compartment density for c [cytosol] + 0.786 compartment density for cell [cell]. UAGAAT_enzyme concentration (µmol), encoded by lpxA.
- 0.001 N-Formylmethionyl-tRNA + 0.765 GTP + 1.149 H2O + 0.047 L-Alanyl-tRNA(Ala) + 0.007 L-Cysteinyl-tRNA(Cys) + 0.02 L-Aspartyl-tRNA(Asp) + 0.028 L-Glutamyl-tRNA(Glu) + 0.014 L-Phenylalanyl-tRNA(Phe) + 0.024 Glycyl-tRNA(Gly) + 0.01 L-Histidyl-tRNA(His) + 0.015 L-Isoleucyl-tRNA(Ile) + 0.021 L-Lysine-tRNA (Lys) + 0.051 L-Leucyl-tRNA(Leu) + 0.013 L-Methionyl-tRNA (Met) + 0.009 L-Asparaginyl-tRNA(Asn) + 0.02 L-Prolyl-tRNA(Pro) + 0.014 L-Glutaminyl-tRNA(Gln) + 0.025 L-Arginyl-tRNA(Arg) + 0.01 L-Seryl-tRNA(Ser) + 0.015 L-Threonyl-tRNA(Thr) + 0.028 L-Valyl-tRNA(Val) + 0.004 L-Tryptophanyl-tRNA(Trp) + 0.007 L-Tyrosyl-tRNA(Tyr) + 0.382 ATP => 0.014 TRNA(Met) + 0.001 L-Methionine + 0.001 Formate + 0.765 GDP + 1.147 Phosphate + 1.53 H+ + 0.047 TRNA(Ala) + 0.007 TRNA(Cys) + 0.02 TRNA(Asp) + 0.028 TRNA (Glu) + 0.014 TRNA(Phe) + 0.024 TRNA(Gly) + 0.01 TRNA(His) + 0.015 TRNA(Ile) + 0.021 TRNA(Lys) + 0.051 TRNA(Leu) + 0.009 TRNA Asn C10H17O10PR2 + 0.02 TRNA(Pro) + 0.014 TRNA(Gln) + 0.025 TRNA(Arg) + 0.01 TRNA(Ser) + 0.015 TRNA(Thr) + 0.028 TRNA(Val) + 0.004 TRNA(Trp) + 0.007 TRNA(Tyr) + 0.382 capacity pm_translation + 0.382 ADP + 0.0382 capacity pm_folding + macromolecule b0182 (P10441) in the cytosol. production reaction for b0182 (µmol), no gene assigned.
- 2 macromolecule b0182 (P10441) [cytosol] + 187.776 fwd efficiency LPADSS_enzyme [cytosol] => 0.764 compartment density for c [cytosol] + 0.764 compartment density for cell [cell]. LPADSS_enzyme concentration (µmol), encoded by lpxB.
- 0.001 N-Formylmethionyl-tRNA + 2.321 GTP + 3.483 H2O + 0.102 L-Alanyl-tRNA(Ala) + 0.012 L-Cysteinyl-tRNA(Cys) + 0.086 L-Aspartyl-tRNA(Asp) + 0.092 L-Glutamyl-tRNA(Glu) + 0.05 L-Phenylalanyl-tRNA(Phe) + 0.094 Glycyl-tRNA(Gly) + 0.024 L-Histidyl-tRNA(His) + 0.066 L-Isoleucyl-tRNA(Ile) + 0.058 L-Lysine-tRNA (Lys) + 0.122 L-Leucyl-tRNA(Leu) + 0.037 L-Methionyl-tRNA (Met) + 0.032 L-Asparaginyl-tRNA(Asn) + 0.054 L-Prolyl-tRNA(Pro) + 0.04 L-Glutaminyl-tRNA(Gln) + 0.078 L-Arginyl-tRNA(Arg) + 0.046 L-Seryl-tRNA(Ser) + 0.045 L-Threonyl-tRNA(Thr) + 0.075 L-Valyl-tRNA(Val) + 0.008 L-Tryptophanyl-tRNA(Trp) + 0.039 L-Tyrosyl-tRNA(Tyr) + 1.16 ATP => 0.038 TRNA(Met) + 0.001 L-Methionine + 0.001 Formate + 2.321 GDP + 3.481 Phosphate + 4.642 H+ + 0.102 TRNA(Ala) + 0.012 TRNA(Cys) + 0.086 TRNA(Asp) + 0.092 TRNA (Glu) + 0.05 TRNA(Phe) + 0.094 TRNA(Gly) + 0.024 TRNA(His) + 0.066 TRNA(Ile) + 0.058 TRNA(Lys) + 0.122 TRNA(Leu) + 0.032 TRNA Asn C10H17O10PR2 + 0.054 TRNA(Pro) + 0.04 TRNA(Gln) + 0.078 TRNA(Arg) + 0.046 TRNA(Ser) + 0.045 TRNA(Thr) + 0.075 TRNA(Val) + 0.008 TRNA(Trp) + 0.039 TRNA(Tyr) + 1.16 capacity pm_translation + 1.16 ADP + 0.116 capacity pm_folding + macromolecule b0184 (P10443) in the cytosol. production reaction for b0184 (µmol), no gene assigned.
- 0.001 N-Formylmethionyl-tRNA + 0.639 GTP + 0.96 H2O + 0.037 L-Alanyl-tRNA(Ala) + 0.002 L-Cysteinyl-tRNA(Cys) + 0.021 L-Aspartyl-tRNA(Asp) + 0.025 L-Glutamyl-tRNA(Glu) + 0.008 L-Phenylalanyl-tRNA(Phe) + 0.026 Glycyl-tRNA(Gly) + 0.004 L-Histidyl-tRNA(His) + 0.024 L-Isoleucyl-tRNA(Ile) + 0.017 L-Lysine-tRNA (Lys) + 0.033 L-Leucyl-tRNA(Leu) + 0.011 L-Methionyl-tRNA (Met) + 0.007 L-Asparaginyl-tRNA(Asn) + 0.016 L-Prolyl-tRNA(Pro) + 0.011 L-Glutaminyl-tRNA(Gln) + 0.025 L-Arginyl-tRNA(Arg) + 0.016 L-Seryl-tRNA(Ser) + 0.009 L-Threonyl-tRNA(Thr) + 0.015 L-Valyl-tRNA(Val) + 0.002 L-Tryptophanyl-tRNA(Trp) + 0.01 L-Tyrosyl-tRNA(Tyr) + 0.319 ATP => 0.012 TRNA(Met) + 0.001 L-Methionine + 0.001 Formate + 0.639 GDP + 0.958 Phosphate + 1.278 H+ + 0.037 TRNA(Ala) + 0.002 TRNA(Cys) + 0.021 TRNA(Asp) + 0.025 TRNA (Glu) + 0.008 TRNA(Phe) + 0.026 TRNA(Gly) + 0.004 TRNA(His) + 0.024 TRNA(Ile) + 0.017 TRNA(Lys) + 0.033 TRNA(Leu) + 0.007 TRNA Asn C10H17O10PR2 + 0.016 TRNA(Pro) + 0.011 TRNA(Gln) + 0.025 TRNA(Arg) + 0.016 TRNA(Ser) + 0.009 TRNA(Thr) + 0.015 TRNA(Val) + 0.002 TRNA(Trp) + 0.01 TRNA(Tyr) + 0.319 capacity pm_translation + 0.319 ADP + 0.0319 capacity pm_folding + macromolecule b0185 (P0ABD5) in the cytosol. production reaction for b0185 (µmol), no gene assigned.
- 2 macromolecule b0185 (P0ABD5) [cytosol] + 2 macromolecule b2316 (P0A9Q5) [cytosol] + macromolecule b3255 (P0ABD8) [cytosol] + 2 macromolecule b3256 (P24182) [cytosol] + 311.305 fwd efficiency ACCOAC_enzyme [cytosol] => 2.3 compartment density for c [cytosol] + 2.3 compartment density for cell [cell]. ACCOAC_enzyme concentration (µmol), encoded by accA and accD and accB and accC.
- 0.001 N-Formylmethionyl-tRNA + 1.427 GTP + 2.142 H2O + 0.05 L-Alanyl-tRNA(Ala) + 0.007 L-Cysteinyl-tRNA(Cys) + 0.043 L-Aspartyl-tRNA(Asp) + 0.047 L-Glutamyl-tRNA(Glu) + 0.033 L-Phenylalanyl-tRNA(Phe) + 0.05 Glycyl-tRNA(Gly) + 0.023 L-Histidyl-tRNA(His) + 0.046 L-Isoleucyl-tRNA(Ile) + 0.032 L-Lysine-tRNA (Lys) + 0.068 L-Leucyl-tRNA(Leu) + 0.029 L-Methionyl-tRNA (Met) + 0.025 L-Asparaginyl-tRNA(Asn) + 0.04 L-Prolyl-tRNA(Pro) + 0.028 L-Glutaminyl-tRNA(Gln) + 0.032 L-Arginyl-tRNA(Arg) + 0.036 L-Seryl-tRNA(Ser) + 0.043 L-Threonyl-tRNA(Thr) + 0.042 L-Valyl-tRNA(Val) + 0.012 L-Tryptophanyl-tRNA(Trp) + 0.027 L-Tyrosyl-tRNA(Tyr) + 0.001 Pyridoxal 5'-phosphate + 0.713 ATP => 0.03 TRNA(Met) + 0.001 L-Methionine + 0.001 Formate + 1.427 GDP + 2.14 Phosphate + 2.854 H+ + 0.05 TRNA(Ala) + 0.007 TRNA(Cys) + 0.043 TRNA(Asp) + 0.047 TRNA (Glu) + 0.033 TRNA(Phe) + 0.05 TRNA(Gly) + 0.023 TRNA(His) + 0.046 TRNA(Ile) + 0.032 TRNA(Lys) + 0.068 TRNA(Leu) + 0.025 TRNA Asn C10H17O10PR2 + 0.04 TRNA(Pro) + 0.028 TRNA(Gln) + 0.032 TRNA(Arg) + 0.036 TRNA(Ser) + 0.043 TRNA(Thr) + 0.042 TRNA(Val) + 0.012 TRNA(Trp) + 0.027 TRNA(Tyr) + 0.713 capacity pm_translation + 0.713 ADP + 0.0713 capacity pm_folding + macromolecule b0186 (P52095) in the cytosol. production reaction for b0186 (µmol), no gene assigned.
- 10 macromolecule b0186 (P52095) [cytosol] + 176.616 fwd efficiency LYSDC_iso1_enzyme [cytosol] => 7.13 compartment density for c [cytosol] + 7.13 compartment density for cell [cell]. LYSDC_iso1_enzyme concentration (µmol), encoded by ldcC.
- 0.001 N-Formylmethionyl-tRNA + 1.145 GTP + 1.719 H2O + 0.051 L-Alanyl-tRNA(Ala) + 0.001 L-Cysteinyl-tRNA(Cys) + 0.034 L-Aspartyl-tRNA(Asp) + 0.048 L-Glutamyl-tRNA(Glu) + 0.02 L-Phenylalanyl-tRNA(Phe) + 0.041 Glycyl-tRNA(Gly) + 0.009 L-Histidyl-tRNA(His) + 0.036 L-Isoleucyl-tRNA(Ile) + 0.028 L-Lysine-tRNA (Lys) + 0.049 L-Leucyl-tRNA(Leu) + 0.017 L-Methionyl-tRNA (Met) + 0.019 L-Asparaginyl-tRNA(Asn) + 0.028 L-Prolyl-tRNA(Pro) + 0.027 L-Glutaminyl-tRNA(Gln) + 0.035 L-Arginyl-tRNA(Arg) + 0.03 L-Seryl-tRNA(Ser) + 0.027 L-Threonyl-tRNA(Thr) + 0.049 L-Valyl-tRNA(Val) + 0.005 L-Tryptophanyl-tRNA(Trp) + 0.018 L-Tyrosyl-tRNA(Tyr) + 0.572 ATP => 0.018 TRNA(Met) + 0.001 L-Methionine + 0.001 Formate + 1.145 GDP + 1.717 Phosphate + 2.29 H+ + 0.051 TRNA(Ala) + 0.001 TRNA(Cys) + 0.034 TRNA(Asp) + 0.048 TRNA (Glu) + 0.02 TRNA(Phe) + 0.041 TRNA(Gly) + 0.009 TRNA(His) + 0.036 TRNA(Ile) + 0.028 TRNA(Lys) + 0.049 TRNA(Leu) + 0.019 TRNA Asn C10H17O10PR2 + 0.028 TRNA(Pro) + 0.027 TRNA(Gln) + 0.035 TRNA(Arg) + 0.03 TRNA(Ser) + 0.027 TRNA(Thr) + 0.049 TRNA(Val) + 0.005 TRNA(Trp) + 0.018 TRNA(Tyr) + 0.572 capacity pm_translation + 0.572 ADP + 0.0572 capacity pm_folding + macromolecule b0194 (P16659) in the cytosol. production reaction for b0194 (µmol), no gene assigned.
- 0.001 N-Formylmethionyl-tRNA [cytosol] + 0.543 GTP [cytosol] + 1.9 H2O [cytosol] + 0.026 L-Alanyl-tRNA(Ala) [cytosol] + 0.001 L-Cysteinyl-tRNA(Cys) [cytosol] + 0.021 L-Aspartyl-tRNA(Asp) [cytosol] + 0.015 L-Glutamyl-tRNA(Glu) [cytosol] + 0.009 L-Phenylalanyl-tRNA(Phe) [cytosol] + 0.021 Glycyl-tRNA(Gly) [cytosol] + 0.002 L-Histidyl-tRNA(His) [cytosol] + 0.013 L-Isoleucyl-tRNA(Ile) [cytosol] + 0.026 L-Lysine-tRNA (Lys) [cytosol] + 0.029 L-Leucyl-tRNA(Leu) [cytosol] + 0.001 L-Methionyl-tRNA (Met) [cytosol] + 0.015 L-Asparaginyl-tRNA(Asn) [cytosol] + 0.012 L-Prolyl-tRNA(Pro) [cytosol] + 0.015 L-Glutaminyl-tRNA(Gln) [cytosol] + 0.004 L-Arginyl-tRNA(Arg) [cytosol] + 0.01 L-Seryl-tRNA(Ser) [cytosol] + 0.009 L-Threonyl-tRNA(Thr) [cytosol] + 0.031 L-Valyl-tRNA(Val) [cytosol] + 0.001 L-Tryptophanyl-tRNA(Trp) [cytosol] + 0.01 L-Tyrosyl-tRNA(Tyr) [cytosol] + 1.355 ATP [cytosol] => 0.002 TRNA(Met) [cytosol] + 0.001 L-Methionine [cytosol] + 0.001 Formate [cytosol] + 0.543 GDP [cytosol] + 1.898 Phosphate [cytosol] + 2.17 H+ [cytosol] + 0.026 TRNA(Ala) [cytosol] + 0.001 TRNA(Cys) [cytosol] + 0.021 TRNA(Asp) [cytosol] + 0.015 TRNA (Glu) [cytosol] + 0.009 TRNA(Phe) [cytosol] + 0.021 TRNA(Gly) [cytosol] + 0.002 TRNA(His) [cytosol] + 0.013 TRNA(Ile) [cytosol] + 0.026 TRNA(Lys) [cytosol] + 0.029 TRNA(Leu) [cytosol] + 0.015 TRNA Asn C10H17O10PR2 [cytosol] + 0.012 TRNA(Pro) [cytosol] + 0.015 TRNA(Gln) [cytosol] + 0.004 TRNA(Arg) [cytosol] + 0.01 TRNA(Ser) [cytosol] + 0.009 TRNA(Thr) [cytosol] + 0.031 TRNA(Val) [cytosol] + 0.001 TRNA(Trp) [cytosol] + 0.01 TRNA(Tyr) [cytosol] + 0.271 capacity pm_translation [cytosol] + 1.355 ADP [cytosol] + 0.0271 capacity pm_folding [cytosol] + 0.271 capacity pm_secretion [cytosol] + macromolecule b0197 (P28635) [inner membrane]. production reaction for b0197 (µmol), no gene assigned.
- 50 macromolecule b0197 (P28635) [inner membrane] + 2 macromolecule b0198 (P31547) [inner membrane] + 2 macromolecule b0199 (P30750) [inner membrane] + 39.6 fwd efficiency METabcpp_enzyme [cytosol] => 14.67 compartment density for im [inner membrane] + 14.67 compartment density for cell [cell]. METabcpp_enzyme concentration (µmol), encoded by metQ and metI and metN.
- 50 macromolecule b0197 (P28635) [inner membrane] + 2 macromolecule b0198 (P31547) [inner membrane] + 2 macromolecule b0199 (P30750) [inner membrane] + 39.6 fwd efficiency METDabcpp_enzyme [cytosol] => 14.67 compartment density for im [inner membrane] + 14.67 compartment density for cell [cell]. METDabcpp_enzyme concentration (µmol), encoded by metQ and metI and metN.
- 0.001 N-Formylmethionyl-tRNA [cytosol] + 0.435 GTP [cytosol] + 0.654 H2O [cytosol] + 0.022 L-Alanyl-tRNA(Ala) [cytosol] + 0.001 L-Aspartyl-tRNA(Asp) [cytosol] + 0.006 L-Glutamyl-tRNA(Glu) [cytosol] + 0.009 L-Phenylalanyl-tRNA(Phe) [cytosol] + 0.023 Glycyl-tRNA(Gly) [cytosol] + 0.023 L-Isoleucyl-tRNA(Ile) [cytosol] + 0.003 L-Lysine-tRNA (Lys) [cytosol] + 0.026 L-Leucyl-tRNA(Leu) [cytosol] + 0.01 L-Methionyl-tRNA (Met) [cytosol] + 0.006 L-Asparaginyl-tRNA(Asn) [cytosol] + 0.011 L-Prolyl-tRNA(Pro) [cytosol] + 0.006 L-Glutaminyl-tRNA(Gln) [cytosol] + 0.011 L-Arginyl-tRNA(Arg) [cytosol] + 0.007 L-Seryl-tRNA(Ser) [cytosol] + 0.015 L-Threonyl-tRNA(Thr) [cytosol] + 0.027 L-Valyl-tRNA(Val) [cytosol] + 0.003 L-Tryptophanyl-tRNA(Trp) [cytosol] + 0.008 L-Tyrosyl-tRNA(Tyr) [cytosol] + 0.217 ATP [cytosol] => 0.011 TRNA(Met) [cytosol] + 0.001 L-Methionine [cytosol] + 0.001 Formate [cytosol] + 0.435 GDP [cytosol] + 0.652 Phosphate [cytosol] + 0.87 H+ [cytosol] + 0.022 TRNA(Ala) [cytosol] + 0.001 TRNA(Asp) [cytosol] + 0.006 TRNA (Glu) [cytosol] + 0.009 TRNA(Phe) [cytosol] + 0.023 TRNA(Gly) [cytosol] + 0.023 TRNA(Ile) [cytosol] + 0.003 TRNA(Lys) [cytosol] + 0.026 TRNA(Leu) [cytosol] + 0.006 TRNA Asn C10H17O10PR2 [cytosol] + 0.011 TRNA(Pro) [cytosol] + 0.006 TRNA(Gln) [cytosol] + 0.011 TRNA(Arg) [cytosol] + 0.007 TRNA(Ser) [cytosol] + 0.015 TRNA(Thr) [cytosol] + 0.027 TRNA(Val) [cytosol] + 0.003 TRNA(Trp) [cytosol] + 0.008 TRNA(Tyr) [cytosol] + 0.217 capacity pm_translation [cytosol] + 0.217 ADP [cytosol] + 0.0217 capacity pm_folding [cytosol] + macromolecule b0198 (P31547) [inner membrane]. production reaction for b0198 (µmol), no gene assigned.
- 0.001 N-Formylmethionyl-tRNA [cytosol] + 0.687 GTP [cytosol] + 1.032 H2O [cytosol] + 0.023 L-Alanyl-tRNA(Ala) [cytosol] + 0.005 L-Cysteinyl-tRNA(Cys) [cytosol] + 0.017 L-Aspartyl-tRNA(Asp) [cytosol] + 0.022 L-Glutamyl-tRNA(Glu) [cytosol] + 0.01 L-Phenylalanyl-tRNA(Phe) [cytosol] + 0.022 Glycyl-tRNA(Gly) [cytosol] + 0.01 L-Histidyl-tRNA(His) [cytosol] + 0.022 L-Isoleucyl-tRNA(Ile) [cytosol] + 0.015 L-Lysine-tRNA (Lys) [cytosol] + 0.043 L-Leucyl-tRNA(Leu) [cytosol] + 0.007 L-Methionyl-tRNA (Met) [cytosol] + 0.015 L-Asparaginyl-tRNA(Asn) [cytosol] + 0.013 L-Prolyl-tRNA(Pro) [cytosol] + 0.019 L-Glutaminyl-tRNA(Gln) [cytosol] + 0.018 L-Arginyl-tRNA(Arg) [cytosol] + 0.023 L-Seryl-tRNA(Ser) [cytosol] + 0.025 L-Threonyl-tRNA(Thr) [cytosol] + 0.028 L-Valyl-tRNA(Val) [cytosol] + 0.001 L-Tryptophanyl-tRNA(Trp) [cytosol] + 0.005 L-Tyrosyl-tRNA(Tyr) [cytosol] + 0.343 ATP [cytosol] => 0.008 TRNA(Met) [cytosol] + 0.001 L-Methionine [cytosol] + 0.001 Formate [cytosol] + 0.687 GDP [cytosol] + 1.03 Phosphate [cytosol] + 1.374 H+ [cytosol] + 0.023 TRNA(Ala) [cytosol] + 0.005 TRNA(Cys) [cytosol] + 0.017 TRNA(Asp) [cytosol] + 0.022 TRNA (Glu) [cytosol] + 0.01 TRNA(Phe) [cytosol] + 0.022 TRNA(Gly) [cytosol] + 0.01 TRNA(His) [cytosol] + 0.022 TRNA(Ile) [cytosol] + 0.015 TRNA(Lys) [cytosol] + 0.043 TRNA(Leu) [cytosol] + 0.015 TRNA Asn C10H17O10PR2 [cytosol] + 0.013 TRNA(Pro) [cytosol] + 0.019 TRNA(Gln) [cytosol] + 0.018 TRNA(Arg) [cytosol] + 0.023 TRNA(Ser) [cytosol] + 0.025 TRNA(Thr) [cytosol] + 0.028 TRNA(Val) [cytosol] + 0.001 TRNA(Trp) [cytosol] + 0.005 TRNA(Tyr) [cytosol] + 0.343 capacity pm_translation [cytosol] + 0.343 ADP [cytosol] + 0.0343 capacity pm_folding [cytosol] + macromolecule b0199 (P30750) [inner membrane]. production reaction for b0199 (µmol), no gene assigned.
- 0.001 N-Formylmethionyl-tRNA + 0.383 GTP + 0.576 H2O + 0.02 L-Alanyl-tRNA(Ala) + 0.003 L-Cysteinyl-tRNA(Cys) + 0.018 L-Aspartyl-tRNA(Asp) + 0.011 L-Glutamyl-tRNA(Glu) + 0.007 L-Phenylalanyl-tRNA(Phe) + 0.012 Glycyl-tRNA(Gly) + 0.006 L-Histidyl-tRNA(His) + 0.01 L-Isoleucyl-tRNA(Ile) + 0.011 L-Lysine-tRNA (Lys) + 0.014 L-Leucyl-tRNA(Leu) + 0.008 L-Methionyl-tRNA (Met) + 0.006 L-Asparaginyl-tRNA(Asn) + 0.009 L-Prolyl-tRNA(Pro) + 0.009 L-Glutaminyl-tRNA(Gln) + 0.008 L-Arginyl-tRNA(Arg) + 0.007 L-Seryl-tRNA(Ser) + 0.008 L-Threonyl-tRNA(Thr) + 0.016 L-Valyl-tRNA(Val) + 0.003 L-Tryptophanyl-tRNA(Trp) + 0.005 L-Tyrosyl-tRNA(Tyr) + 0.001 Magnesium + 0.001 Zinc + 0.191 ATP => 0.009 TRNA(Met) + 0.001 L-Methionine + 0.001 Formate + 0.383 GDP + 0.574 Phosphate + 0.766 H+ + 0.02 TRNA(Ala) + 0.003 TRNA(Cys) + 0.018 TRNA(Asp) + 0.011 TRNA (Glu) + 0.007 TRNA(Phe) + 0.012 TRNA(Gly) + 0.006 TRNA(His) + 0.01 TRNA(Ile) + 0.011 TRNA(Lys) + 0.014 TRNA(Leu) + 0.006 TRNA Asn C10H17O10PR2 + 0.009 TRNA(Pro) + 0.009 TRNA(Gln) + 0.008 TRNA(Arg) + 0.007 TRNA(Ser) + 0.008 TRNA(Thr) + 0.016 TRNA(Val) + 0.003 TRNA(Trp) + 0.005 TRNA(Tyr) + 0.191 capacity pm_translation + 0.191 ADP + 0.0191 capacity pm_folding + macromolecule b0200 (P63228) in the cytosol. production reaction for b0200 (µmol), no gene assigned.
- macromolecule b0200 (P63228) [cytosol] + 19.9742 fwd efficiency GMHEPPA_enzyme [cytosol] => 0.191 compartment density for c [cytosol] + 0.191 compartment density for cell [cell]. GMHEPPA_enzyme concentration (µmol), encoded by gmhB.
- 0.001 N-Formylmethionyl-tRNA + 0.535 GTP + 0.804 H2O + 0.033 L-Alanyl-tRNA(Ala) + 0.001 L-Cysteinyl-tRNA(Cys) + 0.014 L-Aspartyl-tRNA(Asp) + 0.02 L-Glutamyl-tRNA(Glu) + 0.004 L-Phenylalanyl-tRNA(Phe) + 0.013 Glycyl-tRNA(Gly) + 0.005 L-Histidyl-tRNA(His) + 0.024 L-Isoleucyl-tRNA(Ile) + 0.019 L-Lysine-tRNA (Lys) + 0.028 L-Leucyl-tRNA(Leu) + 0.005 L-Methionyl-tRNA (Met) + 0.012 L-Asparaginyl-tRNA(Asn) + 0.011 L-Prolyl-tRNA(Pro) + 0.011 L-Glutaminyl-tRNA(Gln) + 0.009 L-Arginyl-tRNA(Arg) + 0.016 L-Seryl-tRNA(Ser) + 0.014 L-Threonyl-tRNA(Thr) + 0.015 L-Valyl-tRNA(Val) + 0.005 L-Tryptophanyl-tRNA(Trp) + 0.008 L-Tyrosyl-tRNA(Tyr) + 0.267 ATP => 0.006 TRNA(Met) + 0.001 L-Methionine + 0.001 Formate + 0.535 GDP + 0.802 Phosphate + 1.07 H+ + 0.033 TRNA(Ala) + 0.001 TRNA(Cys) + 0.014 TRNA(Asp) + 0.02 TRNA (Glu) + 0.004 TRNA(Phe) + 0.013 TRNA(Gly) + 0.005 TRNA(His) + 0.024 TRNA(Ile) + 0.019 TRNA(Lys) + 0.028 TRNA(Leu) + 0.012 TRNA Asn C10H17O10PR2 + 0.011 TRNA(Pro) + 0.011 TRNA(Gln) + 0.009 TRNA(Arg) + 0.016 TRNA(Ser) + 0.014 TRNA(Thr) + 0.015 TRNA(Val) + 0.005 TRNA(Trp) + 0.008 TRNA(Tyr) + 0.267 capacity pm_translation + 0.267 ADP + 0.0267 capacity pm_folding + macromolecule b0207 (P30863) in the cytosol. production reaction for b0207 (µmol), no gene assigned.
- macromolecule b0207 (P30863) [cytosol] + 12.7987 fwd efficiency ALR2_iso1_enzyme [cytosol] => 0.267 compartment density for c [cytosol] + 0.267 compartment density for cell [cell]. ALR2_iso1_enzyme concentration (µmol), encoded by dkgB.
- macromolecule b0207 (P30863) [cytosol] + 21.6058 fwd efficiency DKGLCNR1_iso1_enzyme [cytosol] => 0.267 compartment density for c [cytosol] + 0.267 compartment density for cell [cell]. DKGLCNR1_iso1_enzyme concentration (µmol), encoded by dkgB.
- 0.001 N-Formylmethionyl-tRNA [cytosol] + 0.905 GTP [cytosol] + 3.167 H2O [cytosol] + 0.045 L-Alanyl-tRNA(Ala) [cytosol] + 0.001 L-Cysteinyl-tRNA(Cys) [cytosol] + 0.026 L-Aspartyl-tRNA(Asp) [cytosol] + 0.013 L-Glutamyl-tRNA(Glu) [cytosol] + 0.007 L-Phenylalanyl-tRNA(Phe) [cytosol] + 0.033 Glycyl-tRNA(Gly) [cytosol] + 0.006 L-Histidyl-tRNA(His) [cytosol] + 0.019 L-Isoleucyl-tRNA(Ile) [cytosol] + 0.034 L-Lysine-tRNA (Lys) [cytosol] + 0.043 L-Leucyl-tRNA(Leu) [cytosol] + 0.016 L-Methionyl-tRNA (Met) [cytosol] + 0.024 L-Asparaginyl-tRNA(Asn) [cytosol] + 0.018 L-Prolyl-tRNA(Pro) [cytosol] + 0.022 L-Glutaminyl-tRNA(Gln) [cytosol] + 0.027 L-Arginyl-tRNA(Arg) [cytosol] + 0.043 L-Seryl-tRNA(Ser) [cytosol] + 0.026 L-Threonyl-tRNA(Thr) [cytosol] + 0.029 L-Valyl-tRNA(Val) [cytosol] + 0.008 L-Tryptophanyl-tRNA(Trp) [cytosol] + 0.012 L-Tyrosyl-tRNA(Tyr) [cytosol] + 2.26 ATP [cytosol] => 0.017 TRNA(Met) [cytosol] + 0.001 L-Methionine [cytosol] + 0.001 Formate [cytosol] + 0.905 GDP [cytosol] + 3.165 Phosphate [cytosol] + 3.618 H+ [cytosol] + 0.045 TRNA(Ala) [cytosol] + 0.001 TRNA(Cys) [cytosol] + 0.026 TRNA(Asp) [cytosol] + 0.013 TRNA (Glu) [cytosol] + 0.007 TRNA(Phe) [cytosol] + 0.033 TRNA(Gly) [cytosol] + 0.006 TRNA(His) [cytosol] + 0.019 TRNA(Ile) [cytosol] + 0.034 TRNA(Lys) [cytosol] + 0.043 TRNA(Leu) [cytosol] + 0.024 TRNA Asn C10H17O10PR2 [cytosol] + 0.018 TRNA(Pro) [cytosol] + 0.022 TRNA(Gln) [cytosol] + 0.027 TRNA(Arg) [cytosol] + 0.043 TRNA(Ser) [cytosol] + 0.026 TRNA(Thr) [cytosol] + 0.029 TRNA(Val) [cytosol] + 0.008 TRNA(Trp) [cytosol] + 0.012 TRNA(Tyr) [cytosol] + 0.452 capacity pm_translation [cytosol] + 2.26 ADP [cytosol] + 0.0452 capacity pm_folding [cytosol] + 0.452 capacity pm_secretion [cytosol] + macromolecule b0211 (P0AEZ7) [periplasm]. production reaction for b0211 (µmol), no gene assigned.
- macromolecule b0211 (P0AEZ7) [periplasm] + 47.7418 fwd efficiency MLTGY2pp_iso1_enzyme [cytosol] => 0.452 compartment density for p [periplasm] + 0.452 compartment density for cell [cell]. MLTGY2pp_iso1_enzyme concentration (µmol), encoded by mltD.
- macromolecule b0211 (P0AEZ7) [periplasm] + 47.7418 fwd efficiency MLTGY3pp_iso1_enzyme [cytosol] => 0.452 compartment density for p [periplasm] + 0.452 compartment density for cell [cell]. MLTGY3pp_iso1_enzyme concentration (µmol), encoded by mltD.
- macromolecule b0211 (P0AEZ7) [periplasm] + 47.7418 fwd efficiency MLTGY1pp_iso1_enzyme [cytosol] => 0.452 compartment density for p [periplasm] + 0.452 compartment density for cell [cell]. MLTGY1pp_iso1_enzyme concentration (µmol), encoded by mltD.
- macromolecule b0211 (P0AEZ7) [periplasm] + 47.7418 fwd efficiency MLTGY4pp_iso1_enzyme [cytosol] => 0.452 compartment density for p [periplasm] + 0.452 compartment density for cell [cell]. MLTGY4pp_iso1_enzyme concentration (µmol), encoded by mltD.